Linoleic acid metabolism in Tannerella forsythia (strain ATCC 43037 / JCM 10827 / FDC 338)
Subsystem of Path2Models BMID000000140859, a genome-scale metabolic model of Tannerella forsythia (strain ATCC 43037 / JCM 10827 / FDC 338). It holds 1 reaction and 1 gene.
The model assigns no subsystems; reactions are grouped by the KEGG pathway of their KEGG reaction, so a group may be only a fragment of its pathway. Arrows are two-way because the pipeline did not curate directions.

1. Phosphatidylcholine 2-acylhydrolase (MNXR48787_i), EC 3.1.1.4
   linoleate + 1-acylglycerophosphocholine <-> a 1,2-diacyl-sn-glycero-3-phosphocholine + H2O  (intracellular)
   Genes: BFO_RS09545